Biosynthesis of cofactors - Legionella micdadei
KEGG pathway tmc01240
Organism: Legionella micdadei (Prokaryotes > Bacteria > other Gammaproteobacteria > Legionella)
Derived from the reference map by orthology, which does not show that the pathway is active here.
Class: Pathway map

[Heme biosynthesis, plants and bacteria, glutamate => heme (module M00121, complete in this genome)]
1) L-Glutamate => L-Glutamyl-tRNA(Glu). tRNA(Glu) + L-Glutamate + ATP <=> L-Glutamyl-tRNA(Glu) + Diphosphate + AMP (R05578, EC 6.1.1.17). Catalysed by glutamyl-tRNA synthetase: gltX (LMI_2411).
2) L-Glutamyl-tRNA(Glu) => (S)-4-Amino-5-oxopentanoate. L-Glutamyl-tRNA(Glu) + NADPH + H+ <=> (S)-4-Amino-5-oxopentanoate + tRNA(Glu) + NADP+ (R04109, EC 1.2.1.70). Catalysed by glutamyl-tRNA reductase: hemA (LMI_2489).
3) (S)-4-Amino-5-oxopentanoate => 5-Aminolevulinate. 5-Aminolevulinate <=> (S)-4-Amino-5-oxopentanoate (R02272, EC 5.4.3.8). Catalysed by glutamate-1-semialdehyde 2,1-aminomutase: hemL (LMI_1501).
4) 5-Aminolevulinate => Porphobilinogen. 2 5-Aminolevulinate <=> Porphobilinogen + 2 H2O (R00036, EC 4.2.1.24). Catalysed by porphobilinogen synthase: hemB (LMI_1053).
5) Porphobilinogen => Hydroxymethylbilane. 4 Porphobilinogen + H2O <=> Hydroxymethylbilane + 4 Ammonia (R00084, EC 2.5.1.61). Catalysed by hydroxymethylbilane synthase: hemC (LMI_2844).
6) Hydroxymethylbilane => Uroporphyrinogen III. Hydroxymethylbilane <=> Uroporphyrinogen III + H2O (R03165, EC 4.2.1.75). Catalysed by uroporphyrinogen-III synthase: LMI_2845.
7) Uroporphyrinogen III => Coproporphyrinogen III. Uroporphyrinogen III <=> Coproporphyrinogen III + 4 CO2 (R03197, EC 4.1.1.37). Catalysed by uroporphyrinogen decarboxylase: hemE (LMI_2665).
8) Coproporphyrinogen III => Protoporphyrinogen IX. Coproporphyrinogen III + Oxygen <=> Protoporphyrinogen IX + 2 CO2 + 2 H2O (R03220, EC 1.3.3.3). Catalysed by coproporphyrinogen III oxidase: hemF (LMI_1298).
9) Protoporphyrinogen IX => Protoporphyrin. Protoporphyrinogen IX + 3 Acceptor <=> Protoporphyrin + 3 Reduced acceptor (R12605, EC 1.3.99.-). Catalysed by protoporphyrinogen IX oxidase: LMI_1503.
10) Protoporphyrin => Heme. Protoporphyrin + Fe2+ <=> Heme + 2 H+ (R00310, EC 4.98.1.1). Catalysed by protoporphyrin/coproporphyrin ferrochelatase: hemH (LMI_0936).

[Pimeloyl-ACP biosynthesis, BioC-BioH pathway, malonyl-ACP => pimeloyl-ACP (module M00572, complete in this genome)]
1) Malonyl-[acyl-carrier protein] => Malonyl-[acp] methyl ester. S-Adenosyl-L-methionine + Malonyl-[acyl-carrier protein] <=> S-Adenosyl-L-homocysteine + Malonyl-[acp] methyl ester (R09543, EC 2.1.1.197). Catalysed by malonyl-CoA O-methyltransferase: LMI_2485.
2) Malonyl-[acp] methyl ester => 3-Ketoglutaryl-[acp] methyl ester. Malonyl-[acp] methyl ester + Malonyl-[acyl-carrier protein] <=> 3-Ketoglutaryl-[acp] methyl ester + CO2 + Acyl-carrier protein (R10115, EC 2.3.1.179, 2.3.1.41). Catalysed by 3-oxoacyl-[acyl-carrier-protein] synthase I: LMI_0475; 3-oxoacyl-[acyl-carrier-protein] synthase II: fabF (LMI_0474), fabF (LMI_0672), fabF (LMI_1731), fabF (LMI_3007).
3) 3-Ketoglutaryl-[acp] methyl ester => 3-Hydroxyglutaryl-[acp] methyl ester. 3-Ketoglutaryl-[acp] methyl ester + NADPH + H+ <=> 3-Hydroxyglutaryl-[acp] methyl ester + NADP+ (R10116, EC 1.1.1.100). Catalysed by 3-oxoacyl-[acyl-carrier protein] reductase: yjgI (LMI_1333), fabG (LMI_1733).
4) 3-Hydroxyglutaryl-[acp] methyl ester => Enoylglutaryl-[acp] methyl ester. 3-Hydroxyglutaryl-[acp] methyl ester <=> Enoylglutaryl-[acp] methyl ester + H2O (R10117, EC 4.2.1.59). Catalysed by 3-hydroxyacyl-[acyl-carrier-protein] dehydratase: fabZ (LMI_0844).
5) Enoylglutaryl-[acp] methyl ester => Glutaryl-[acp] methyl ester. Enoylglutaryl-[acp] methyl ester + NADPH + H+ <=> Glutaryl-[acp] methyl ester + NADP+ (R10118, EC 1.3.1.10). Catalysed by enoyl-[acyl-carrier protein] reductase I: fabI (LMI_2296), fabI (LMI_2619).
6) Glutaryl-[acp] methyl ester => 3-Ketopimeloyl-[acp] methyl ester. Glutaryl-[acp] methyl ester + Malonyl-[acyl-carrier protein] <=> 3-Ketopimeloyl-[acp] methyl ester + CO2 + Acyl-carrier protein (R10119, EC 2.3.1.179, 2.3.1.41). Catalysed by 3-oxoacyl-[acyl-carrier-protein] synthase I: LMI_0475; 3-oxoacyl-[acyl-carrier-protein] synthase II: fabF.
7) 3-Ketopimeloyl-[acp] methyl ester => 3-Hydroxypimeloyl-[acp] methyl ester. 3-Ketopimeloyl-[acp] methyl ester + NADPH + H+ <=> 3-Hydroxypimeloyl-[acp] methyl ester + NADP+ (R10120, EC 1.1.1.100). Catalysed by 3-oxoacyl-[acyl-carrier protein] reductase: yjgI, fabG.
8) 3-Hydroxypimeloyl-[acp] methyl ester => Enoylpimeloyl-[acp] methyl ester. 3-Hydroxypimeloyl-[acp] methyl ester <=> Enoylpimeloyl-[acp] methyl ester + H2O (R10121, EC 4.2.1.59). Catalysed by 3-hydroxyacyl-[acyl-carrier-protein] dehydratase: fabZ.
9) Enoylpimeloyl-[acp] methyl ester => Pimeloyl-[acyl-carrier protein] methyl ester. Enoylpimeloyl-[acp] methyl ester + NADPH + H+ <=> Pimeloyl-[acyl-carrier protein] methyl ester + NADP+ (R10122, EC 1.3.1.10). Catalysed by enoyl-[acyl-carrier protein] reductase I: fabI.
10) Pimeloyl-[acyl-carrier protein] methyl ester => Pimeloyl-[acyl-carrier protein]. Pimeloyl-[acyl-carrier protein] methyl ester + H2O <=> Pimeloyl-[acyl-carrier protein] + Methanol (R09725, EC 3.1.1.85). Catalysed by pimeloyl-[acyl-carrier protein] methyl ester esterase: bioH (LMI_1597).

[Ubiquinone biosynthesis, prokaryotes, chorismate (+ polyprenyl-PP) => ubiquinol (module M00117, complete in this genome)]
1) Chorismate <=> 4-Hydroxybenzoate. 4-Hydroxybenzoate + Pyruvate <=> Chorismate (R01302, EC 4.1.3.40). Catalysed by chorismate lyase: ubiC (LMI_1798).
2) 4-Hydroxybenzoate + all-trans-Polyprenyl diphosphate => 4-Hydroxy-3-polyprenylbenzoate. all-trans-Polyprenyl diphosphate + 4-Hydroxybenzoate <=> 4-Hydroxy-3-polyprenylbenzoate + Diphosphate (R05000, EC 2.5.1.39). Catalysed by 4-hydroxybenzoate polyprenyltransferase: ubiA (LMI_1797).
3) 4-Hydroxy-3-polyprenylbenzoate => 2-Polyprenylphenol. 2-Polyprenylphenol + CO2 <=> 4-Hydroxy-3-polyprenylbenzoate (R04985, EC 4.1.1.98). Catalysed by 4-hydroxy-3-polyprenylbenzoate decarboxylase: ubiD (LMI_3136); flavin prenyltransferase: LMI_0138.
4) 2-Polyprenylphenol => 2-Polyprenyl-6-hydroxyphenol. 2-Polyprenylphenol + NADPH + H+ + Oxygen <=> 2-Polyprenyl-6-hydroxyphenol + NADP+ + H2O (R08768, EC 1.14.13.240). Catalysed by 2-polyprenylphenol 6-hydroxylase: visC (LMI_0048).
5) 2-Polyprenyl-6-hydroxyphenol => 2-Polyprenyl-6-methoxyphenol. 2-Polyprenyl-6-hydroxyphenol + S-Adenosyl-L-methionine <=> 2-Polyprenyl-6-methoxyphenol + S-Adenosyl-L-homocysteine (R08769, EC 2.1.1.222). Catalysed by 2-polyprenyl-6-hydroxyphenyl methylase / 3-demethylubiquinone-9 3-methyltransferase: ubiG (LMI_1885).
6) 2-Polyprenyl-6-methoxyphenol => 2-Methoxy-6-all-trans-polyprenyl-1,4-benzoquinol. 2-Polyprenyl-6-methoxyphenol + Oxygen <=> 2-Methoxy-6-all-trans-polyprenyl-1,4-benzoquinol + H2O (R12658, EC 1.14.13.-). Catalysed by 2-octaprenyl-6-methoxyphenol hydroxylase: LMI_0047.
7) 2-Methoxy-6-all-trans-polyprenyl-1,4-benzoquinol => 5-Methoxy-2-methyl-3-(all-trans-polyprenyl)benzene-1,4-diol. S-Adenosyl-L-methionine + 2-Methoxy-6-all-trans-polyprenyl-1,4-benzoquinol <=> S-Adenosyl-L-homocysteine + 5-Methoxy-2-methyl-3-(all-trans-polyprenyl)benzene-1,4-diol (R09737, EC 2.1.1.201). Catalysed by demethylmenaquinone methyltransferase / 2-methoxy-6-polyprenyl-1,4-benzoquinol methylase: ubiE (LMI_0079).
8) 5-Methoxy-2-methyl-3-(all-trans-polyprenyl)benzene-1,4-diol => 3-Demethylubiquinol. 5-Methoxy-2-methyl-3-(all-trans-polyprenyl)benzene-1,4-diol + Reduced acceptor + Oxygen <=> 3-Demethylubiquinol + Acceptor + H2O (R12067, EC 1.14.99.60). Catalysed by 3-demethoxyubiquinol 3-hydroxylase: coq (LMI_0029).
9) 3-Demethylubiquinol => Ubiquinol. S-Adenosyl-L-methionine + 3-Demethylubiquinol <=> S-Adenosyl-L-homocysteine + Ubiquinol (R12657, EC 2.1.1.64). Catalysed by 2-polyprenyl-6-hydroxyphenyl methylase / 3-demethylubiquinone-9 3-methyltransferase: ubiG.

[Pyrimidine ribonucleotide biosynthesis, UMP => UDP/UTP,CDP/CTP (module M00052, complete in this genome)]
1) UMP <=> UDP. ATP + UMP <=> ADP + UDP (R00158, EC 2.7.4.22). Catalysed by uridylate kinase: pyrH (LMI_1893).
2) UDP <=> UTP. ATP + UDP <=> ADP + UTP (R00156, EC 2.7.4.6). Catalysed by nucleoside-diphosphate kinase: ndk (LMI_1489).
3) UTP => CTP. ATP + UTP + Ammonia <=> ADP + Orthophosphate + CTP (R00571, EC 6.3.4.2). Catalysed by CTP synthase: pyrG (LMI_1951). Alternatively: ATP + UTP + L-Glutamine + H2O <=> ADP + Orthophosphate + CTP + L-Glutamate (R00573, EC 6.3.4.2). Catalysed by CTP synthase: pyrG.
4) CTP <=> CDP. ATP + CDP <=> ADP + CTP (R00570, EC 2.7.4.6). Catalysed by nucleoside-diphosphate kinase: ndk.

[NAD biosynthesis, aspartate => quinolinate => NAD (module M00115, complete in this genome)]
1) L-Aspartate => Iminoaspartate. L-Aspartate + Oxygen <=> Iminoaspartate + Hydrogen peroxide (R00481, EC 1.4.3.16). Catalysed by L-aspartate oxidase: nadB (LMI_2089).
2) Iminoaspartate => Quinolinate. Quinolinate + 2 H2O + Orthophosphate <=> Iminoaspartate + Glycerone phosphate (R04292, EC 2.5.1.72). Catalysed by quinolinate synthase: nadA (LMI_2090).
3) Quinolinate => Nicotinate D-ribonucleotide. Nicotinate D-ribonucleotide + Diphosphate + CO2 <=> Quinolinate + 5-Phospho-alpha-D-ribose 1-diphosphate (R03348, EC 2.4.2.19). Catalysed by nicotinate-nucleotide pyrophosphorylase (carboxylating): nadC (LMI_2077).
4) Nicotinate D-ribonucleotide => Deamino-NAD+. ATP + Nicotinate D-ribonucleotide <=> Diphosphate + Deamino-NAD+ (R03005, EC 2.7.7.18). Catalysed by nicotinate-nucleotide adenylyltransferase: nadD (LMI_1546).
5) Deamino-NAD+ => NAD+. ATP + Deamino-NAD+ + L-Glutamine + H2O <=> AMP + Diphosphate + NAD+ + L-Glutamate (R00257, EC 6.3.5.1). Catalysed by NAD+ synthase (glutamine-hydrolysing): nadE (LMI_2149).

[Coenzyme A biosynthesis, pantothenate => CoA (module M00120, complete in this genome)]
1) Pantothenate => D-4'-Phosphopantothenate. ATP + Pantothenate <=> ADP + D-4'-Phosphopantothenate (R03018, EC 2.7.1.33). Catalysed by type III pantothenate kinase: coaX (LMI_1155).
2) D-4'-Phosphopantothenate => (R)-4'-Phosphopantothenoyl-L-cysteine. CTP + D-4'-Phosphopantothenate + L-Cysteine <=> CMP + Diphosphate + (R)-4'-Phosphopantothenoyl-L-cysteine (R04231, EC 6.3.2.5). Catalysed by phosphopantothenoylcysteine decarboxylase / phosphopantothenate---cysteine ligase: coaBC (LMI_0643).
3) (R)-4'-Phosphopantothenoyl-L-cysteine => Pantetheine 4'-phosphate. (R)-4'-Phosphopantothenoyl-L-cysteine <=> Pantetheine 4'-phosphate + CO2 (R03269, EC 4.1.1.36). Catalysed by phosphopantothenoylcysteine decarboxylase / phosphopantothenate---cysteine ligase: coaBC.
4) Pantetheine 4'-phosphate => Dephospho-CoA. ATP + Pantetheine 4'-phosphate <=> Diphosphate + Dephospho-CoA (R03035, EC 2.7.7.3). Catalysed by pantetheine-phosphate adenylyltransferase: coaD (LMI_0301).
5) Dephospho-CoA => CoA. ATP + Dephospho-CoA <=> ADP + CoA (R00130, EC 2.7.1.24). Catalysed by dephospho-CoA kinase: coaE (LMI_1591).

[Biotin biosynthesis, pimeloyl-ACP/CoA => biotin (module M00123, complete in this genome)]
1) Pimeloyl-[acyl-carrier protein] => 8-Amino-7-oxononanoate. Pimeloyl-[acyl-carrier protein] + L-Alanine <=> 8-Amino-7-oxononanoate + Acyl-carrier protein + CO2 (R10124, EC 2.3.1.47). Catalysed by 8-amino-7-oxononanoate synthase: bioF (LMI_1596).
2) New starting compound: Pimeloyl-CoA => 8-Amino-7-oxononanoate. Pimeloyl-CoA + L-Alanine <=> 8-Amino-7-oxononanoate + CoA + CO2 (R03210, EC 2.3.1.47). Catalysed by 8-amino-7-oxononanoate synthase: bioF.
3) 8-Amino-7-oxononanoate => 7,8-Diaminononanoate. S-Adenosyl-L-methionine + 8-Amino-7-oxononanoate <=> S-Adenosyl-4-methylthio-2-oxobutanoate + 7,8-Diaminononanoate (R03231, EC 2.6.1.62). Catalysed by adenosylmethionine---8-amino-7-oxononanoate aminotransferase: bioA (LMI_1594).
4) 7,8-Diaminononanoate => Dethiobiotin. ATP + 7,8-Diaminononanoate + CO2 <=> ADP + Orthophosphate + Dethiobiotin (R03182, EC 6.3.3.3). Catalysed by dethiobiotin synthetase: bioD (LMI_1598).
5) Dethiobiotin => Biotin. Dethiobiotin + Sulfur donor + 2 S-Adenosyl-L-methionine + 2 e- + 2 H+ <=> Biotin + 2 L-Methionine + 2 5'-Deoxyadenosine (R01078, EC 2.8.1.6). Catalysed by biotin synthase: bioB (LMI_1595).

[Adenine ribonucleotide biosynthesis, IMP => ADP,ATP (module M00049, complete in this genome)]
1) IMP => N6-(1,2-Dicarboxyethyl)-AMP. GTP + IMP + L-Aspartate <=> GDP + Orthophosphate + N6-(1,2-Dicarboxyethyl)-AMP (R01135, EC 6.3.4.4). Catalysed by adenylosuccinate synthase: purA (LMI_0832).
2) N6-(1,2-Dicarboxyethyl)-AMP => AMP. N6-(1,2-Dicarboxyethyl)-AMP <=> Fumarate + AMP (R01083, EC 4.3.2.2). Catalysed by adenylosuccinate lyase: purB (LMI_2088).
3) AMP => ADP. ATP + AMP <=> 2 ADP (R00127, EC 2.7.4.3). Catalysed by adenylate kinase: adk (LMI_1819).
4) ADP => ATP. ATP + NDP <=> ADP + Nucleoside triphosphate (R00331, EC 2.7.4.6). Catalysed by nucleoside-diphosphate kinase: ndk.

[Lipoic acid biosynthesis, plants and bacteria, octanoyl-ACP => dihydrolipoyl-E2/H (module M00881, complete in this genome)]
1) Octanoyl-[acp] => [Lipoyl-carrier protein E2]-N6-octanoyl-L-lysine. Octanoyl-[acp] + Lipoyl-carrier protein E2 <=> [Lipoyl-carrier protein E2]-N6-octanoyl-L-lysine + Acyl-carrier protein (R12427, EC 2.3.1.181). Catalysed by lipoyl(octanoyl) transferase: lipB (LMI_1528).
2) [Lipoyl-carrier protein E2]-N6-octanoyl-L-lysine => Enzyme N6-(dihydrolipoyl)lysine. [Lipoyl-carrier protein E2]-N6-octanoyl-L-lysine + [Fe-S] cluster scaffold protein carrying a [4Fe-4S]2+ cluster + 2 S-Adenosyl-L-methionine + 2 Reduced [2Fe-2S] ferredoxin + 8 H+ <=> Enzyme N6-(dihydrolipoyl)lysine + [Fe-S] cluster scaffold protein + 2 Hydrogen sulfide + 4 Fe2+ + 2 L-Methionine + 2 5'-Deoxyadenosine + 2 Oxidized [2Fe-2S] ferredoxin (R12423, EC 2.8.1.8). Catalysed by lipoyl synthase: lipA (LMI_2139).
3) From the substrate of step 1: Octanoyl-[acp] => [Glycine cleavage system H]-N6-octanoyl-L-lysine. Octanoyl-[acp] + Glycine cleavage system H <=> [Glycine cleavage system H]-N6-octanoyl-L-lysine + Acyl-carrier protein (R12428, EC 2.3.1.181). Catalysed by lipoyl(octanoyl) transferase: lipB.
4) [Glycine cleavage system H]-N6-octanoyl-L-lysine => Dihydrolipoylprotein. [Glycine cleavage system H]-N6-octanoyl-L-lysine + [Fe-S] cluster scaffold protein carrying a [4Fe-4S]2+ cluster + 2 S-Adenosyl-L-methionine + 2 Reduced [2Fe-2S] ferredoxin + 8 H+ <=> Dihydrolipoylprotein + [Fe-S] cluster scaffold protein + 2 Hydrogen sulfide + 4 Fe2+ + 2 L-Methionine + 2 5'-Deoxyadenosine + 2 Oxidized [2Fe-2S] ferredoxin (R12424, EC 2.8.1.8). Catalysed by lipoyl synthase: lipA.

[Glutathione biosynthesis, glutamate => glutathione (module M00118, complete in this genome)]
1) L-Glutamate => gamma-L-Glutamyl-L-cysteine. ATP + L-Glutamate + L-Cysteine <=> ADP + Orthophosphate + gamma-L-Glutamyl-L-cysteine (R00894, EC 6.3.2.2). Catalysed by glutamate---cysteine ligase: LMI_2573.
2) gamma-L-Glutamyl-L-cysteine => Glutathione. ATP + gamma-L-Glutamyl-L-cysteine + Glycine <=> ADP + Orthophosphate + Glutathione (R00497, EC 6.3.2.3). Catalysed by glutathione synthase: gshB (LMI_2572).

[Riboflavin biosynthesis, plants and bacteria, GTP => riboflavin/FMN/FAD (module M00125, partly present)]
1) GTP => 2,5-Diamino-6-(5-phospho-D-ribosylamino)pyrimidin-4(3H)-one. GTP + 4 H2O <=> Formate + 2,5-Diamino-6-(5-phospho-D-ribosylamino)pyrimidin-4(3H)-one + 2 Orthophosphate (R00425, EC 3.5.4.25). Catalysed by 3,4-dihydroxy 2-butanone 4-phosphate synthase / GTP cyclohydrolase II: ribBA (LMI_1953).
2) 2,5-Diamino-6-(5-phospho-D-ribosylamino)pyrimidin-4(3H)-one => 5-Amino-6-(5'-phosphoribosylamino)uracil. 2,5-Diamino-6-(5-phospho-D-ribosylamino)pyrimidin-4(3H)-one + H2O <=> 5-Amino-6-(5'-phosphoribosylamino)uracil + Ammonia (R03459, EC 3.5.4.26). Catalysed by diaminohydroxyphosphoribosylaminopyrimidine deaminase / 5-amino-6-(5-phosphoribosylamino)uracil reductase: ribD (LMI_1955).
3) 5-Amino-6-(5'-phosphoribosylamino)uracil => 5-Amino-6-(5'-phospho-D-ribitylamino)uracil. 5-Amino-6-(5'-phospho-D-ribitylamino)uracil + NADP+ <=> 5-Amino-6-(5'-phosphoribosylamino)uracil + NADPH + H+ (R03458, EC 1.1.1.193). Catalysed by diaminohydroxyphosphoribosylaminopyrimidine deaminase / 5-amino-6-(5-phosphoribosylamino)uracil reductase: ribD.
4) 5-Amino-6-(5'-phospho-D-ribitylamino)uracil => 5-Amino-6-(1-D-ribitylamino)uracil. Reaction R07280. No gene is listed for this step.
5) New starting compound: D-Ribulose 5-phosphate => L-3,4-Dihydroxybutan-2-one 4-phosphate. D-Ribulose 5-phosphate <=> L-3,4-Dihydroxybutan-2-one 4-phosphate + Formate (R07281, EC 4.1.99.12). Catalysed by 3,4-dihydroxy 2-butanone 4-phosphate synthase / GTP cyclohydrolase II: ribBA.
6) 5-Amino-6-(1-D-ribitylamino)uracil + L-3,4-Dihydroxybutan-2-one 4-phosphate => 6,7-Dimethyl-8-(D-ribityl)lumazine. 5-Amino-6-(1-D-ribitylamino)uracil + L-3,4-Dihydroxybutan-2-one 4-phosphate <=> 6,7-Dimethyl-8-(D-ribityl)lumazine + 2 H2O + Orthophosphate (R04457, EC 2.5.1.78). Catalysed by 6,7-dimethyl-8-ribityllumazine synthase: LMI_3032, ribH (LMI_3033).
7) 6,7-Dimethyl-8-(D-ribityl)lumazine => Riboflavin. 2 6,7-Dimethyl-8-(D-ribityl)lumazine <=> Riboflavin + 5-Amino-6-(1-D-ribitylamino)uracil (R00066, EC 2.5.1.9). Catalysed by riboflavin synthase: ribE (LMI_1954).
8) Riboflavin => FMN. ATP + Riboflavin <=> ADP + FMN (R00549, EC 2.7.1.26). Catalysed by riboflavin kinase / FMN adenylyltransferase: ribF (LMI_1201).
9) FMN => FAD. ATP + FMN <=> Diphosphate + FAD (R00161, EC 2.7.7.2). Catalysed by riboflavin kinase / FMN adenylyltransferase: ribF.

[Tetrahydrofolate biosynthesis, mediated by ribA and trpF, GTP => THF (module M00840, partly present)]
1) GTP => 2,5-Diamino-6-(5-phospho-D-ribosylamino)pyrimidin-4(3H)-one. Reaction R00425 (ribBA), as in step 1 of module M00125.
2) 2,5-Diamino-6-(5-phospho-D-ribosylamino)pyrimidin-4(3H)-one => Dihydroneopterin phosphate. Reaction R11072. No gene is listed for this step.
3) Dihydroneopterin phosphate => 7,8-Dihydroneopterin. Reaction R04621. No gene is listed for this step.
4) 7,8-Dihydroneopterin => 6-(Hydroxymethyl)-7,8-dihydropterin. 7,8-Dihydroneopterin <=> Glycolaldehyde + 6-(Hydroxymethyl)-7,8-dihydropterin (R03504, EC 4.1.2.25). Catalysed by 7,8-dihydroneopterin aldolase/epimerase/oxygenase: LMI_2667.
5) 6-(Hydroxymethyl)-7,8-dihydropterin => 6-Hydroxymethyl-7,8-dihydropterin diphosphate. ATP + 6-(Hydroxymethyl)-7,8-dihydropterin <=> AMP + 6-Hydroxymethyl-7,8-dihydropterin diphosphate (R03503, EC 2.7.6.3). Catalysed by 2-amino-4-hydroxy-6-hydroxymethyldihydropteridine diphosphokinase: folK (LMI_1498).
6) From the product of step 4: 6-(Hydroxymethyl)-7,8-dihydropterin => Dihydropteroate. 6-(Hydroxymethyl)-7,8-dihydropterin + 4-Aminobenzoate <=> Dihydropteroate + H2O (R03066, EC 2.5.1.15). Catalysed by dihydropteroate synthase: folP (LMI_0229).
7) From the product of step 5: 6-Hydroxymethyl-7,8-dihydropterin diphosphate => Dihydropteroate. 6-Hydroxymethyl-7,8-dihydropterin diphosphate + 4-Aminobenzoate <=> Diphosphate + Dihydropteroate (R03067, EC 2.5.1.15). Catalysed by dihydropteroate synthase: folP.
8) Dihydropteroate => Dihydrofolate. ATP + Dihydropteroate + L-Glutamate <=> ADP + Orthophosphate + Dihydrofolate (R02237, EC 6.3.2.12, 6.3.2.17). Catalysed by dihydrofolate synthase / folylpolyglutamate synthase: folC (LMI_1542).
9) Dihydrofolate <=> Tetrahydrofolate. Tetrahydrofolate + NAD+ <=> Dihydrofolate + NADH + H+ (R00936, EC 1.5.1.3). Catalysed by dihydrofolate reductase: dhfrIII (LMI_2867). Alternatively: Tetrahydrofolate + NADP+ <=> Dihydrofolate + NADPH + H+ (R00939, EC 1.5.1.3). Catalysed by dihydrofolate reductase: dhfrIII.

[De novo pyrimidine biosynthesis, glutamine (+ PRPP) => UMP (module M00051, partly present)]
1) L-Glutamine => Carbamoyl phosphate. 2 ATP + L-Glutamine + HCO3- + H2O <=> 2 ADP + Orthophosphate + L-Glutamate + Carbamoyl phosphate (R00575, EC 6.3.5.5). Catalysed by carbamoyl-phosphate synthase large subunit: LMI_0552, carB (LMI_0986); carbamoyl-phosphate synthase small subunit: carA (LMI_0553), carA (LMI_2657).
2) Carbamoyl phosphate => N-Carbamoyl-L-aspartate. Carbamoyl phosphate + L-Aspartate <=> Orthophosphate + N-Carbamoyl-L-aspartate (R01397, EC 2.1.3.2). Catalysed by aspartate carbamoyltransferase catalytic subunit: pyrB (LMI_2552).
3) N-Carbamoyl-L-aspartate => (S)-Dihydroorotate. (S)-Dihydroorotate + H2O <=> N-Carbamoyl-L-aspartate (R01993, EC 3.5.2.3). Catalysed by dihydroorotase: pyrC (LMI_3060).
4) (S)-Dihydroorotate => Orotate. (S)-Dihydroorotate + Quinone <=> Orotate + Hydroquinone (R01868, EC 1.3.5.2). Catalysed by dihydroorotate dehydrogenase: pyrD (LMI_0970).
5) Orotate + 5-Phospho-alpha-D-ribose 1-diphosphate => Orotidine 5'-phosphate. Orotidine 5'-phosphate + Diphosphate <=> Orotate + 5-Phospho-alpha-D-ribose 1-diphosphate (R01870, EC 2.4.2.10). Catalysed by orotate phosphoribosyltransferase: pyrE (LMI_1292), LMI_2462.
6) Orotidine 5'-phosphate => UMP. Orotidine 5'-phosphate <=> UMP + CO2 (R00965, EC 4.1.1.23). Catalysed by orotidine-5'-phosphate decarboxylase: pyrF (LMI_1804).

[Pyridoxal phosphate biosynthesis, erythrose-4P => pyridoxal-P (module M00124, partly present)]
1) D-Erythrose 4-phosphate <=> 4-Phospho-D-erythronate. Reaction R01825. No gene is listed for this step.
2) 4-Phospho-D-erythronate <=> 2-Oxo-3-hydroxy-4-phosphobutanoate. 4-Phospho-D-erythronate + NAD+ <=> 2-Oxo-3-hydroxy-4-phosphobutanoate + NADH + H+ (R04210, EC 1.1.1.290). Catalysed by erythronate-4-phosphate dehydrogenase: pdxB (LMI_1161).
3) 2-Oxo-3-hydroxy-4-phosphobutanoate <=> O-Phospho-4-hydroxy-L-threonine. O-Phospho-4-hydroxy-L-threonine + 2-Oxoglutarate <=> 2-Oxo-3-hydroxy-4-phosphobutanoate + L-Glutamate (R05085, EC 2.6.1.52). Catalysed by phosphoserine aminotransferase: serC (LMI_1811).
4) O-Phospho-4-hydroxy-L-threonine => 2-Amino-3-oxo-4-phosphonooxybutyrate. O-Phospho-4-hydroxy-L-threonine + NAD+ <=> 2-Amino-3-oxo-4-phosphonooxybutyrate + NADH + H+ (R05681, EC 1.1.1.262). Catalysed by 4-hydroxythreonine-4-phosphate dehydrogenase: pdxA (LMI_2868).
5) 2-Amino-3-oxo-4-phosphonooxybutyrate => 3-Amino-2-oxopropyl phosphate. 2-Amino-3-oxo-4-phosphonooxybutyrate <=> 3-Amino-2-oxopropyl phosphate + CO2 (R07406, EC 1.1.1.262). Catalysed by 4-hydroxythreonine-4-phosphate dehydrogenase: pdxA.
6) 3-Amino-2-oxopropyl phosphate => Pyridoxine phosphate. 3-Amino-2-oxopropyl phosphate + 1-Deoxy-D-xylulose 5-phosphate <=> Pyridoxine phosphate + Orthophosphate + 2 H2O (R05838, EC 2.6.99.2). Catalysed by pyridoxine 5-phosphate synthase: pdxJ (LMI_1211).
7) Pyridoxine phosphate => Pyridoxal phosphate. Pyridoxine phosphate + Oxygen <=> Hydrogen peroxide + Pyridoxal phosphate (R00278, EC 1.4.3.5). Catalysed by pyridoxamine 5'-phosphate oxidase: pdxH (LMI_0292), LMI_1617.

[Pantothenate biosynthesis, valine/L-aspartate => pantothenate (module M00119, partly present)]
1) L-Valine <=> 3-Methyl-2-oxobutanoic acid. L-Valine + 2-Oxoglutarate <=> 3-Methyl-2-oxobutanoic acid + L-Glutamate (R01214, EC 2.6.1.42). Catalysed by branched-chain amino acid aminotransferase: ilvE (LMI_0646).
2) 3-Methyl-2-oxobutanoic acid => 2-Dehydropantoate. 5,10-Methylenetetrahydrofolate + 3-Methyl-2-oxobutanoic acid + H2O <=> Tetrahydrofolate + 2-Dehydropantoate (R01226, EC 2.1.2.11). Catalysed by 3-methyl-2-oxobutanoate hydroxymethyltransferase: panB (LMI_0268).
3) 2-Dehydropantoate => (R)-Pantoate. Reaction R02472. No gene is listed for this step.
4) New starting compound: L-Aspartate => beta-Alanine. L-Aspartate <=> beta-Alanine + CO2 (R00489, EC 4.1.1.11). Catalysed by aspartate 1-decarboxylase: panD (LMI_3014).
5) (R)-Pantoate + beta-Alanine => Pantothenate. ATP + (R)-Pantoate + beta-Alanine <=> AMP + Diphosphate + Pantothenate (R02473, EC 6.3.2.1). Catalysed by pantoate--beta-alanine ligase: panC (LMI_0267).

[C1-unit interconversion, prokaryotes (module M00140, partly present)]
1) Tetrahydrofolate => 5,10-Methylenetetrahydrofolate. 5,10-Methylenetetrahydrofolate + Glycine + H2O <=> Tetrahydrofolate + L-Serine (R00945, EC 2.1.2.1). Catalysed by glycine hydroxymethyltransferase: glyA (LMI_2440).
2) 5,10-Methylenetetrahydrofolate <=> 5,10-Methenyltetrahydrofolate. 5,10-Methylenetetrahydrofolate + NADP+ <=> 5,10-Methenyltetrahydrofolate + NADPH (R01220, EC 1.5.1.5). Catalysed by methylenetetrahydrofolate dehydrogenase (NADP+) / methenyltetrahydrofolate cyclohydrolase: folD (LMI_1854).
3) 5,10-Methenyltetrahydrofolate <=> 10-Formyltetrahydrofolate. 5,10-Methenyltetrahydrofolate + H2O <=> 10-Formyltetrahydrofolate + H+ (R01655, EC 3.5.4.9). Catalysed by methylenetetrahydrofolate dehydrogenase (NADP+) / methenyltetrahydrofolate cyclohydrolase: folD.
4) 10-Formyltetrahydrofolate => Tetrahydrofolate. Reaction R00943. No gene is listed for this step.

[Thiamine biosynthesis, archaea, AIR (+ NAD+) => TMP/TPP (module M00896, partly present)]
1) Glycine + NAD+ => ADP-5-ethyl-4-methylthiazole-2-carboxylate. Reaction R12026. No gene is listed for this step.
2) ADP-5-ethyl-4-methylthiazole-2-carboxylate => 2-(2-Carboxy-4-methylthiazol-5-yl)ethyl phosphate. Reaction R10711. No gene is listed for this step.
3) New starting compound: Aminoimidazole ribotide => 4-Amino-2-methyl-5-(phosphooxymethyl)pyrimidine. Reaction R03472. No gene is listed for this step.
4) 4-Amino-2-methyl-5-(phosphooxymethyl)pyrimidine => 4-Amino-5-hydroxymethyl-2-methylpyrimidine diphosphate. ATP + 4-Amino-2-methyl-5-(phosphooxymethyl)pyrimidine <=> ADP + 4-Amino-5-hydroxymethyl-2-methylpyrimidine diphosphate (R04509, EC 2.7.4.7). Catalysed by hydroxymethylpyrimidine/phosphomethylpyrimidine kinase: thiD (LMI_0539).
5) 4-Amino-5-hydroxymethyl-2-methylpyrimidine diphosphate + 2-(2-Carboxy-4-methylthiazol-5-yl)ethyl phosphate => Thiamin monophosphate. 4-Amino-5-hydroxymethyl-2-methylpyrimidine diphosphate + 2-(2-Carboxy-4-methylthiazol-5-yl)ethyl phosphate <=> Thiamin monophosphate + Diphosphate + CO2 (R10712, EC 2.5.1.3). Catalysed by thiamine-phosphate pyrophosphorylase: thiE (LMI_0537).
6) Thiamin monophosphate => Thiamin diphosphate. ATP + Thiamin monophosphate <=> ADP + Thiamin diphosphate (R00617, EC 2.7.4.16). Catalysed by thiamine-monophosphate kinase: thiL (LMI_2437).

[Further reactions]
- Uroporphyrinogen III => Precorrin 2. 2 S-Adenosyl-L-methionine + Uroporphyrinogen III <=> 2 S-Adenosyl-L-homocysteine + Precorrin 2 (R03194, EC 2.1.1.107). Catalysed by uroporphyrin-III C-methyltransferase: LMI_2846.
- Demethylmenaquinol => Menaquinol. Demethylmenaquinol + S-Adenosyl-L-methionine <=> Menaquinol + S-Adenosyl-L-homocysteine (R09736, EC 2.1.1.163). Catalysed by demethylmenaquinone methyltransferase / 2-methoxy-6-polyprenyl-1,4-benzoquinol methylase: ubiE.
- Coproporphyrin III => Fe-coproporphyrin III. Fe-coproporphyrin III + 2 H+ <=> Coproporphyrin III + Fe2+ (R11329, EC 4.99.1.9). Catalysed by protoporphyrin/coproporphyrin ferrochelatase: hemH.
- L-Kynurenine => 3-Hydroxy-L-kynurenine. L-Kynurenine + Oxygen + NADPH + H+ <=> 3-Hydroxy-L-kynurenine + NADP+ + H2O (R01960, EC 1.14.13.9). Catalysed by kynurenine 3-monooxygenase: kmo (LMI_1275).
- D-Glucose 1-phosphate => UDP-glucose. UTP + D-Glucose 1-phosphate <=> Diphosphate + UDP-glucose (R00289, EC 2.7.7.9). Catalysed by UTP--glucose-1-phosphate uridylyltransferase: gtaB (LMI_1169).
- UDP-glucose => UDP-glucuronate. UDP-glucose + H2O + 2 NAD+ <=> UDP-glucuronate + 2 NADH + 2 H+ (R00286, EC 1.1.1.22). Catalysed by UDPglucose 6-dehydrogenase: udg (LMI_1168).
- 8-Amino-7-(carboxyamino)nonanoate => Dethiobiotin. 8-Amino-7-(carboxyamino)nonanoate + ATP <=> Dethiobiotin + ADP + Orthophosphate (R12934, EC 6.3.3.3). Catalysed by dethiobiotin synthetase: bioD.
- Chorismate => 4-Amino-4-deoxychorismate. Chorismate + L-Glutamine <=> 4-Amino-4-deoxychorismate + L-Glutamate (R01716, EC 2.6.1.85). Catalysed by para-aminobenzoate synthetase component I: pabB (LMI_1481).
- 4-Amino-4-deoxychorismate => 4-Aminobenzoate. 4-Amino-4-deoxychorismate <=> 4-Aminobenzoate + Pyruvate (R05553, EC 4.1.3.38). Catalysed by 4-amino-4-deoxychorismate lyase: LMI_2534.
- gamma-Tocopherol => alpha-Tocopherol. S-Adenosyl-L-methionine + gamma-Tocopherol <=> S-Adenosyl-L-homocysteine + alpha-Tocopherol (R07236, EC 2.1.1.95). Catalysed by tocopherol O-methyltransferase: LMI_3088.
- delta-Tocopherol => beta-Tocopherol. delta-Tocopherol + S-Adenosyl-L-methionine <=> beta-Tocopherol + S-Adenosyl-L-homocysteine (R07504, EC 2.1.1.95). Catalysed by tocopherol O-methyltransferase: LMI_3088.
- Phylloquinone => Phylloquinol. Phylloquinone + NADH + H+ <=> Phylloquinol + NAD+ (R03816, EC 1.6.5.2). Catalysed by NAD(P)H dehydrogenase (quinone): wrbA (LMI_0013), wrbA (LMI_0388).
- Heme => Heme O. Heme + H2O + trans,trans-Farnesyl diphosphate <=> Heme O + Diphosphate (R07411, EC 2.5.1.141). Catalysed by heme o synthase: cyoE (LMI_0915).
- Heme O => Heme A. Heme O + H2O + 2 Acceptor <=> Heme A + 2 Reduced acceptor (R07412, EC 1.17.99.9). Catalysed by heme a synthase: LMI_0914.
- GTP => 7,8-Dihydroneopterin 3'-triphosphate. GTP + H2O <=> 7,8-Dihydroneopterin 3'-triphosphate + Formate (R00424, EC 3.5.4.16). Catalysed by GTP cyclohydrolase IA: folE (LMI_0258).
- 7,8-Dihydroneopterin 3'-triphosphate => 6-Pyruvoyltetrahydropterin. 7,8-Dihydroneopterin 3'-triphosphate <=> 6-Pyruvoyltetrahydropterin + Triphosphate (R04286, EC 4.2.3.12). Catalysed by 6-pyruvoyltetrahydropterin/6-carboxytetrahydropterin synthase: LMI_0149.
- 4-Methyl-5-(2-phosphooxyethyl)thiazole + 4-Amino-5-hydroxymethyl-2-methylpyrimidine diphosphate => Thiamin monophosphate. 4-Amino-5-hydroxymethyl-2-methylpyrimidine diphosphate + 4-Methyl-5-(2-phosphooxyethyl)thiazole <=> Diphosphate + Thiamin monophosphate (R03223, EC 2.5.1.3). Catalysed by thiamine-phosphate pyrophosphorylase: thiE.
- Menaquinone => Menaquinol. Menaquinone + H+ + NADH <=> Menaquinol + NAD+ (R02964, EC 1.6.5.2). Catalysed by NAD(P)H dehydrogenase (quinone): wrbA.
- NAD+ => NADP+. ATP + NAD+ <=> ADP + NADP+ (R00104, EC 2.7.1.23). Catalysed by NAD+ kinase: ppnK (LMI_0189).
- Dihydrofolate <=> Folate. Dihydrofolate + NAD+ <=> Folate + NADH + H+ (R02235, EC 1.5.1.3). Catalysed by dihydrofolate reductase: dhfrIII.
- Folate => Tetrahydrofolate. Tetrahydrofolate + 2 NAD+ <=> Folate + 2 NADH + 2 H+ (R00937, EC 1.5.1.3). Catalysed by dihydrofolate reductase: dhfrIII.
- Tetrahydrofolate <=> THF-L-glutamate. ATP + Tetrahydrofolate + L-Glutamate <=> ADP + Orthophosphate + THF-L-glutamate (R00942, EC 6.3.2.17). Catalysed by dihydrofolate synthase / folylpolyglutamate synthase: folC.
- Folate => Tetrahydrofolate. Tetrahydrofolate + 2 NADP+ <=> Folate + 2 NADPH + 2 H+ (R00940, EC 1.5.1.3). Catalysed by dihydrofolate reductase: dhfrIII.
- Dihydrofolate <=> Folate. Dihydrofolate + NADP+ <=> Folate + NADPH + H+ (R02236, EC 1.5.1.3). Catalysed by dihydrofolate reductase: dhfrIII.
- UDP-glucuronate <=> UDP-D-galacturonate (R01385, EC 5.1.3.6). Catalysed by UDP-glucuronate 4-epimerase: capI (LMI_1269).
- Thiamine => 5-(2-Hydroxyethyl)-4-methylthiazole + 4-Amino-5-hydroxymethyl-2-methylpyrimidine. Thiamine + H2O <=> 4-Amino-5-hydroxymethyl-2-methylpyrimidine + 5-(2-Hydroxyethyl)-4-methylthiazole + H+ (R02133, EC 3.5.99.2). Catalysed by thiaminase (transcriptional activator TenA): LMI_0190.
- 4-Amino-5-hydroxymethyl-2-methylpyrimidine => 4-Amino-2-methyl-5-(phosphooxymethyl)pyrimidine. ATP + 4-Amino-5-hydroxymethyl-2-methylpyrimidine <=> ADP + 4-Amino-2-methyl-5-(phosphooxymethyl)pyrimidine (R03471, EC 2.7.1.49). Catalysed by hydroxymethylpyrimidine/phosphomethylpyrimidine kinase: thiD.
- 5-(2-Hydroxyethyl)-4-methylthiazole => 4-Methyl-5-(2-phosphooxyethyl)thiazole. ATP + 5-(2-Hydroxyethyl)-4-methylthiazole <=> ADP + 4-Methyl-5-(2-phosphooxyethyl)thiazole (R04448, EC 2.7.1.50). Catalysed by hydroxyethylthiazole kinase: thiM (LMI_0538), LMI_1976.
- Enzyme N6-(dihydrolipoyl)lysine <=> Enzyme N6-(lipoyl)lysine. Enzyme N6-(dihydrolipoyl)lysine + NAD+ <=> Enzyme N6-(lipoyl)lysine + NADH + H+ (R07618, EC 1.8.1.4). Catalysed by dihydrolipoyl dehydrogenase: lpdA (LMI_1824).
- L-Methionine => S-Adenosyl-L-methionine. Orthophosphate + Diphosphate + S-Adenosyl-L-methionine <=> ATP + L-Methionine + H2O (R00177, EC 2.5.1.6). Catalysed by S-adenosylmethionine synthetase: metK (LMI_2656).
- Nicotinamide => Nicotinate. Nicotinamide + H2O <=> Nicotinate + Ammonia (R01268, EC 3.5.1.19). Catalysed by nicotinamidase/pyrazinamidase: pncA (LMI_0492).
- Nicotinate => Nicotinate D-ribonucleotide. Nicotinate D-ribonucleotide + Diphosphate + ADP + Orthophosphate <=> Nicotinate + 5-Phospho-alpha-D-ribose 1-diphosphate + ATP + H2O + H+ (R01724, EC 6.3.4.21). Catalysed by nicotinate phosphoribosyltransferase: pncB (LMI_0491).
- Biopterin => Tetrahydrobiopterin. Tetrahydrobiopterin + 2 NADP+ <=> Biopterin + 2 NADPH + 2 H+ (R01812, EC 1.5.1.33). Catalysed by pteridine reductase: LMI_0151.
- 3-(4-Hydroxyphenyl)pyruvate => Homogentisate. 3-(4-Hydroxyphenyl)pyruvate + Oxygen <=> Homogentisate + CO2 (R02521, EC 1.13.11.27). Catalysed by 4-hydroxyphenylpyruvate dioxygenase: lly (LMI_2166).
- L-Cysteine => [Enzyme]-S-sulfanylcysteine. [Enzyme]-cysteine + L-Cysteine <=> [Enzyme]-S-sulfanylcysteine + L-Alanine (R07460, EC 2.8.1.7). Catalysed by cysteine desulfurase: iscS (LMI_1151).
- Biopterin => 7,8-Dihydrobiopterin. 7,8-Dihydrobiopterin + NADP+ <=> Biopterin + NADPH + H+ (R12644, EC 1.5.1.33). Catalysed by pteridine reductase: LMI_0151.
- 7,8-Dihydrobiopterin => Tetrahydrobiopterin. Tetrahydrobiopterin + NADP+ <=> 7,8-Dihydrobiopterin + NADPH + H+ (R11765, EC 1.5.1.3, 1.5.1.33). Catalysed by dihydrofolate reductase: dhfrIII; pteridine reductase: LMI_0151.
- THF-polyglutamate <=> THF-polyglutamate. ATP + THF-polyglutamate(n) + L-Glutamate <=> ADP + Orthophosphate + THF-polyglutamate(n+1) (R04241, EC 6.3.2.17). Catalysed by dihydrofolate synthase / folylpolyglutamate synthase: folC.

[Modules complete in this genome]
- Adenine ribonucleotide biosynthesis, IMP => ADP,ATP (M00049)
- Pyrimidine ribonucleotide biosynthesis, UMP => UDP/UTP,CDP/CTP (M00052)
- NAD biosynthesis, aspartate => quinolinate => NAD (M00115)
- Ubiquinone biosynthesis, prokaryotes, chorismate (+ polyprenyl-PP) => ubiquinol (M00117)
- Glutathione biosynthesis, glutamate => glutathione (M00118)
- Coenzyme A biosynthesis, pantothenate => CoA (M00120)
- Heme biosynthesis, plants and bacteria, glutamate => heme (M00121)
- Biotin biosynthesis, pimeloyl-ACP/CoA => biotin (M00123)
- Pimeloyl-ACP biosynthesis, BioC-BioH pathway, malonyl-ACP => pimeloyl-ACP (M00572)
- Lipoic acid biosynthesis, plants and bacteria, octanoyl-ACP => dihydrolipoyl-E2/H (M00881)
